A KEGG organism pathway
Organism: Brucella sp. 09RB8471 (Prokaryotes > Bacteria > Alphaproteobacteria > Brucella)
Derived from the reference map by orthology, which does not show that the pathway is active here.

Reaction sequence 1:
1. L-Aspartate => 4-Phospho-L-aspartate. ATP + L-Aspartate <=> ADP + 4-Phospho-L-aspartate (R00480, EC 2.7.2.4). Catalysed by aspartate kinase: BKD03_12480.
2. 4-Phospho-L-aspartate => L-Aspartate 4-semialdehyde. L-Aspartate 4-semialdehyde + Orthophosphate + NADP+ <=> 4-Phospho-L-aspartate + NADPH + H+ (R02291, EC 1.2.1.11). Catalysed by aspartate-semialdehyde dehydrogenase: BKD03_02135.
3. L-Aspartate 4-semialdehyde <=> L-Homoserine. L-Homoserine + NAD+ <=> L-Aspartate 4-semialdehyde + NADH + H+ (R01773, EC 1.1.1.3). Catalysed by homoserine dehydrogenase: BKD03_15770. Alternatively: L-Homoserine + NADP+ <=> L-Aspartate 4-semialdehyde + NADPH + H+ (R01775, EC 1.1.1.3). Catalysed by homoserine dehydrogenase: BKD03_15770.
4. L-Homoserine => O-Phospho-L-homoserine. ATP + L-Homoserine <=> ADP + O-Phospho-L-homoserine (R01771, EC 2.7.1.39). Catalysed by homoserine kinase type II: BKD03_08400.
5. O-Phospho-L-homoserine => L-Threonine. O-Phospho-L-homoserine + H2O <=> L-Threonine + Orthophosphate (R01466, EC 4.2.3.1). Catalysed by threonine synthase: BKD03_08360.

Reaction sequence 2:
1. Ectoine => N(alpha)-Acetyl-L-2,4-diaminobutyrate. Ectoine + H2O <=> N(alpha)-Acetyl-L-2,4-diaminobutyrate (R09800, EC 3.5.4.44). Catalysed by ectoine hydrolase: BKD03_11990.
2. N(alpha)-Acetyl-L-2,4-diaminobutyrate => L-2,4-Diaminobutanoate. N(alpha)-Acetyl-L-2,4-diaminobutyrate + H2O <=> L-2,4-Diaminobutanoate + Acetate (R09801, EC 3.5.1.125). Catalysed by N2-acetyl-L-2,4-diaminobutanoate deacetylase: BKD03_11985.
3. L-2,4-Diaminobutanoate => L-Aspartate 4-semialdehyde. L-Glutamate + L-Aspartate 4-semialdehyde <=> 2-Oxoglutarate + L-2,4-Diaminobutanoate (R06977, EC 2.6.1.76). Catalysed by L-2,4-diaminobutyrate transaminase: BKD03_12015.
4. L-Aspartate 4-semialdehyde => L-Aspartate. L-Aspartate 4-semialdehyde + NAD+ + H2O <=> L-Aspartate + NADH + H+ (R09805, EC 1.2.1.-). Catalysed by aspartate-semialdehyde dehydrogenase: BKD03_12010.

Reaction sequence 3:
1. 3-Phospho-D-glycerate <=> 3-Phosphonooxypyruvate. 3-Phospho-D-glycerate + NAD+ <=> 3-Phosphonooxypyruvate + NADH + H+ (R01513, EC 1.1.1.95). Catalysed by D-3-phosphoglycerate dehydrogenase / 2-oxoglutarate reductase: BKD03_03020, BKD03_13385.
2. 3-Phosphonooxypyruvate <=> O-Phospho-L-serine. O-Phospho-L-serine + 2-Oxoglutarate <=> 3-Phosphonooxypyruvate + L-Glutamate (R04173, EC 2.6.1.52). Catalysed by phosphoserine aminotransferase: BKD03_13380.
3. O-Phospho-L-serine => L-Serine. O-Phospho-L-serine + H2O <=> L-Serine + Orthophosphate (R00582, EC 3.1.3.3). Catalysed by phosphoserine phosphatase: BKD03_14985.

Reaction sequence 4:
1. Choline => Betaine aldehyde. Choline + Acceptor <=> Betaine aldehyde + Reduced acceptor (R01025, EC 1.1.99.1). Catalysed by choline dehydrogenase: BKD03_08080.
2. Betaine aldehyde => Betaine. Betaine aldehyde + NAD+ + H2O <=> Betaine + NADH + 2 H+ (R02565, EC 1.2.1.8). Catalysed by betaine-aldehyde dehydrogenase: BKD03_08085. Alternatively: Betaine aldehyde + NADP+ + H2O <=> Betaine + NADPH + 2 H+ (R02566, EC 1.2.1.8). Catalysed by betaine-aldehyde dehydrogenase: BKD03_08085.

Reaction sequence 5:
1. Glycine + Lipoylprotein <=> [Protein]-S8-aminomethyldihydrolipoyllysine + CO2 (R03425, EC 1.4.4.2). Catalysed by glycine cleavage system P protein (glycine dehydrogenase): BKD03_04380.
2. [Protein]-S8-aminomethyldihydrolipoyllysine + Tetrahydrofolate <=> Dihydrolipoylprotein + 5,10-Methylenetetrahydrofolate + Ammonia (R04125, EC 2.1.2.10). Catalysed by glycine cleavage system T protein (aminomethyltransferase): BKD03_04390.
3. Dihydrolipoylprotein => Lipoylprotein. Dihydrolipoylprotein + NAD+ <=> Lipoylprotein + NADH + H+ (R03815, EC 1.8.1.4). Catalysed by dihydrolipoyl dehydrogenase: BKD03_03875, BKD03_06270, BKD03_12250.
4. From the substrate of step 2: Glycine + Tetrahydrofolate => Ammonia + 5,10-Methylenetetrahydrofolate. Glycine + Tetrahydrofolate + NAD+ <=> 5,10-Methylenetetrahydrofolate + Ammonia + CO2 + NADH + H+ (R01221, EC 1.4.1.27). Catalysed by glycine cleavage system P protein (glycine dehydrogenase): BKD03_04380; dihydrolipoyl dehydrogenase: BKD03_03875, BKD03_06270, BKD03_12250; glycine cleavage system T protein (aminomethyltransferase): BKD03_04390; glycine cleavage system H protein: BKD03_04385.

Reaction sequence 6 (genes listed for only part of it):
1. Betaine => N,N-Dimethylglycine. Betaine + NADH + H+ + Oxygen <=> N,N-Dimethylglycine + NAD+ + Formaldehyde + H2O (R13016, EC 1.14.13.251). Catalysed by glycine betaine monooxygenase A: BKD03_14600; glycine betaine monooxygenase B: BKD03_14595.
2. N,N-Dimethylglycine => Sarcosine. Reaction R01564 or R01565 or R13028. No gene is listed for this step.
3. Sarcosine => Glycine. Sarcosine + H2O + Oxygen <=> Glycine + Formaldehyde + Hydrogen peroxide (R00610, EC 1.5.3.1). Catalysed by sarcosine oxidase, subunit alpha: BKD03_09695, BKD03_09700; sarcosine oxidase, subunit beta: BKD03_09710; sarcosine oxidase, subunit delta: BKD03_09705; sarcosine oxidase, subunit gamma: BKD03_09690. Alternatively: Sarcosine + Tetrahydrofolate + Oxygen <=> Glycine + 5,10-Methylenetetrahydrofolate + Hydrogen peroxide (R12967, EC 1.5.3.24). Catalysed by sarcosine oxidase, subunit alpha: BKD03_09695, BKD03_09700; sarcosine oxidase, subunit beta: BKD03_09710; sarcosine oxidase, subunit delta: BKD03_09705; sarcosine oxidase, subunit gamma: BKD03_09690.
4. Glycine <=> L-Serine. 5,10-Methylenetetrahydrofolate + Glycine + H2O <=> Tetrahydrofolate + L-Serine (R00945, EC 2.1.2.1). Catalysed by glycine hydroxymethyltransferase: glyA (BKD03_07110).
5. L-Serine => Pyruvate. L-Serine <=> Pyruvate + Ammonia (R00220, EC 4.3.1.17, 4.3.1.19). Catalysed by L-serine dehydratase: BKD03_16235; threonine dehydratase: BKD03_12000, BKD03_17040.

Further reactions:
5-Hydroxyectoine <=> (2S,3S)-2-Acetamido-3-hydroxy-4-aminobutyrate. 5-Hydroxyectoine + H2O <=> (2S,3S)-2-Acetamido-3-hydroxy-4-aminobutyrate (R13638, EC 3.5.4.44). Catalysed by ectoine hydrolase: BKD03_11990.
(2S,3S)-2-Acetamido-3-hydroxy-4-aminobutyrate => 4-Amino-L-allothreonine. (2S,3S)-2-Acetamido-3-hydroxy-4-aminobutyrate + H2O <=> 4-Amino-L-allothreonine + Acetate (R13639, EC 3.5.1.125). Catalysed by N2-acetyl-L-2,4-diaminobutanoate deacetylase: BKD03_11985.
L-Threonine <=> Glycine. L-Threonine <=> Glycine + Acetaldehyde (R00751, EC 4.1.2.48). Catalysed by threonine aldolase: BKD03_01040.
Glycine => 5-Aminolevulinate. Succinyl-CoA + Glycine <=> 5-Aminolevulinate + CoA + CO2 (R00830, EC 2.3.1.37). Catalysed by 5-aminolevulinate synthase: BKD03_09190.
Glycine <=> L-Allothreonine. L-Allothreonine <=> Glycine + Acetaldehyde (R06171, EC 4.1.2.48). Catalysed by threonine aldolase: BKD03_01040.
L-Threonine => 2-Oxobutanoate. L-Threonine <=> 2-Oxobutanoate + Ammonia (R00996, EC 4.3.1.19). Catalysed by threonine dehydratase: BKD03_12000, BKD03_17040.
L-Serine => Phosphatidylserine. CDP-diacylglycerol + L-Serine <=> CMP + Phosphatidylserine (R01800, EC 2.7.8.8). Catalysed by CDP-diacylglycerol---serine O-phosphatidyltransferase: BKD03_08575.
L-Serine => L-Tryptophan. L-Serine + Indoleglycerol phosphate <=> L-Tryptophan + D-Glyceraldehyde 3-phosphate + H2O (R02722, EC 4.2.1.20). Catalysed by tryptophan synthase alpha chain: BKD03_11250; tryptophan synthase beta chain: BKD03_11240.
D-Glycerate <=> Hydroxypyruvate. D-Glycerate + NAD+ <=> Hydroxypyruvate + NADH + H+ (R01388, EC 1.1.1.81). Catalysed by glyoxylate/hydroxypyruvate reductase: BKD03_10840.
D-Glycerate <=> Hydroxypyruvate. D-Glycerate + NADP+ <=> Hydroxypyruvate + NADPH + H+ (R01392, EC 1.1.1.79, 1.1.1.81). Catalysed by glyoxylate/hydroxypyruvate reductase: BKD03_10840.
D-Glycerate => 2-Phospho-D-glycerate. D-Glycerate + ATP <=> 2-Phospho-D-glycerate + ADP (R08572, EC 2.7.1.165). Catalysed by glycerate 2-kinase: BKD03_09015.
2-Phospho-D-glycerate <=> 3-Phospho-D-glycerate (R01518, EC 5.4.2.11). Catalysed by 2,3-bisphosphoglycerate-dependent phosphoglycerate mutase: BKD03_00060, BKD03_05865.

This pathway is Glycine, serine and threonine metabolism - Brucella sp. 09RB8471.
KEGG pathway brj00260
Class: Metabolism > Amino acid metabolism

Serine is derived from 3-phospho-D-glycerate, an intermediate of glycolysis, and glycine is derived from serine. Threonine is an essential amino acid, which animals cannot synthesize. In bacteria and plants, threonine is derived from aspartate.

Modules complete in this genome:
Serine biosynthesis, glycerate-3P => serine (M00020)
Threonine biosynthesis, aspartate => homoserine => threonine (M00018)
Betaine biosynthesis, choline => betaine (M00555)
Glycine cleavage system (M00621)
Ectoine degradation, ectoine => aspartate (M00919)
